AGORA2 Bacteroides caccae CL03T12C61: Glutathione metabolism
Organism: Bacteroides caccae CL03T12C61
4 reactions and 7 genes.

1. Alanyl Aminopeptidase (Cys-Gly) (AMPTASECG), EC 3.4.11.1, 3.4.11.2, 3.4.11.23, 3.4.13.-, 3.4.13.18
   L-cysteinylglycine + Water => L-cysteine + Glycine  (cytosol)
   Genes: (HMPREF1061_RS08155 or HMPREF1061_RS14415) or (HMPREF1061_RS20920 or HMPREF1061_RS09100)
   Rhea 28786; KEGG R00899; MetaNetX MNXR95828

2. Glutathione: 15-HPETE oxidoreductase (GOR)
   15(S)-HPETE(1-) + 2 Reduced glutathione <=> Oxidized glutathione + Water + (15S)-15-Hydroxy-5,8,11-cis-13-trans-eicosatetraenoate  (cytosol)
   Genes: INE72_RS08140 [WP_005677121.1]

3. Glutathione Peroxidase (GTHP), EC 1.11.1.9
   2 Reduced glutathione + Hydrogen peroxide => Oxidized glutathione + 2 Water  (cytosol)
   Genes: INE72_RS08140 [WP_005677121.1] or INE72_RS08140 [WP_005677121.1]
   MetaNetX MNXR2828

4. trypanothione:hydroperoxide oxidoreductase (TPTHOR)
   N1,N8-Bis(glutathionyl)spermidine + Hydroperoxide <=> Water + ROH + Trypanothione disulfide  (cytosol)
   Genes: bcp [WP_004312515.1] or ahpC [WP_005675267.1]